A KEGG organism pathway
Organism: Peptoniphilus harei (Prokaryotes > Bacteria > other Bacillota > Peptoniphilus)
Genes are placed on KEGG's reference pathway by orthology. The organism may not use every step.

[Reaction sequence 1]
1) Dimethylallyl diphosphate + Isopentenyl diphosphate <=> Geranyl diphosphate. Dimethylallyl diphosphate + Isopentenyl diphosphate <=> Diphosphate + Geranyl diphosphate (R01658, EC 2.5.1.1). Catalysed by geranylgeranyl diphosphate synthase, type II: NCTC13077_00609.
2) Geranyl diphosphate + Isopentenyl diphosphate <=> trans,trans-Farnesyl diphosphate. Geranyl diphosphate + Isopentenyl diphosphate <=> Diphosphate + trans,trans-Farnesyl diphosphate (R02003, EC 2.5.1.10). Catalysed by geranylgeranyl diphosphate synthase, type II: NCTC13077_00609.
3) trans,trans-Farnesyl diphosphate + Isopentenyl diphosphate <=> Geranylgeranyl diphosphate. trans,trans-Farnesyl diphosphate + Isopentenyl diphosphate <=> Diphosphate + Geranylgeranyl diphosphate (R02061, EC 2.5.1.29). Catalysed by geranylgeranyl diphosphate synthase, type II: NCTC13077_00609.

[Reaction sequence 2]
1) L-Serine <=> O-Acetyl-L-serine. L-Serine + Acetyl-CoA <=> O-Acetyl-L-serine + CoA (R00586, EC 2.3.1.30). Catalysed by serine O-acetyltransferase: cysE (NCTC13077_01220).
2) O-Acetyl-L-serine + Hydrogen sulfide <=> L-Cysteine. O-Acetyl-L-serine + Hydrogen sulfide <=> L-Cysteine + Acetate (R00897, EC 2.5.1.47). Catalysed by cysteine synthase: cysK (NCTC13077_01219).

[Reaction sequence 3 (genes listed for only part of it)]
1) GTP <=> 2,5-Diamino-6-(5-phospho-D-ribosylamino)pyrimidin-4(3H)-one. GTP + 4 H2O <=> Formate + 2,5-Diamino-6-(5-phospho-D-ribosylamino)pyrimidin-4(3H)-one + 2 Orthophosphate (R00425, EC 3.5.4.25). Catalysed by 3,4-dihydroxy 2-butanone 4-phosphate synthase / GTP cyclohydrolase II: ribBA (NCTC13077_00451).
2) 2,5-Diamino-6-(5-phospho-D-ribosylamino)pyrimidin-4(3H)-one <=> 5-Amino-6-(5'-phosphoribosylamino)uracil. 2,5-Diamino-6-(5-phospho-D-ribosylamino)pyrimidin-4(3H)-one + H2O <=> 5-Amino-6-(5'-phosphoribosylamino)uracil + Ammonia (R03459, EC 3.5.4.26). Catalysed by diaminohydroxyphosphoribosylaminopyrimidine deaminase / 5-amino-6-(5-phosphoribosylamino)uracil reductase: ribD (NCTC13077_00453).
3) 5-Amino-6-(5'-phosphoribosylamino)uracil <=> 5-Amino-6-(5'-phospho-D-ribitylamino)uracil. 5-Amino-6-(5'-phospho-D-ribitylamino)uracil + NADP+ <=> 5-Amino-6-(5'-phosphoribosylamino)uracil + NADPH + H+ (R03458, EC 1.1.1.193). Catalysed by diaminohydroxyphosphoribosylaminopyrimidine deaminase / 5-amino-6-(5-phosphoribosylamino)uracil reductase: ribD.
4) 5-Amino-6-(5'-phospho-D-ribitylamino)uracil <=> 5-Amino-6-(1-D-ribitylamino)uracil. Reaction R07280. No gene is listed for this step.
5) New starting compound: D-Ribulose 5-phosphate <=> L-3,4-Dihydroxybutan-2-one 4-phosphate. D-Ribulose 5-phosphate <=> L-3,4-Dihydroxybutan-2-one 4-phosphate + Formate (R07281, EC 4.1.99.12). Catalysed by 3,4-dihydroxy 2-butanone 4-phosphate synthase / GTP cyclohydrolase II: ribBA.
6) 5-Amino-6-(1-D-ribitylamino)uracil + L-3,4-Dihydroxybutan-2-one 4-phosphate <=> 6,7-Dimethyl-8-(D-ribityl)lumazine. 5-Amino-6-(1-D-ribitylamino)uracil + L-3,4-Dihydroxybutan-2-one 4-phosphate <=> 6,7-Dimethyl-8-(D-ribityl)lumazine + 2 H2O + Orthophosphate (R04457, EC 2.5.1.78). Catalysed by 6,7-dimethyl-8-ribityllumazine synthase: ribH (NCTC13077_00450).
7) 6,7-Dimethyl-8-(D-ribityl)lumazine <=> Riboflavin. 2 6,7-Dimethyl-8-(D-ribityl)lumazine <=> Riboflavin + 5-Amino-6-(1-D-ribitylamino)uracil (R00066, EC 2.5.1.9). Catalysed by riboflavin synthase: ribE (NCTC13077_00452).
8) Riboflavin <=> FMN. ATP + Riboflavin <=> ADP + FMN (R00549, EC 2.7.1.26). Catalysed by riboflavin kinase / FMN adenylyltransferase: ribF (NCTC13077_00853).
9) FMN <=> FAD. ATP + FMN <=> Diphosphate + FAD (R00161, EC 2.7.7.2). Catalysed by riboflavin kinase / FMN adenylyltransferase: ribF.

[Reaction sequence 4 (genes listed for only part of it)]
1) D-Glyceraldehyde 3-phosphate + Pyruvate <=> 1-Deoxy-D-xylulose 5-phosphate. Reaction R05636. No gene is listed for this step.
2) 1-Deoxy-D-xylulose 5-phosphate <=> 2-C-Methyl-D-erythritol 4-phosphate. Reaction R05688. No gene is listed for this step.
3) 2-C-Methyl-D-erythritol 4-phosphate <=> 4-(Cytidine 5'-diphospho)-2-C-methyl-D-erythritol. 2-C-Methyl-D-erythritol 4-phosphate + CTP <=> 4-(Cytidine 5'-diphospho)-2-C-methyl-D-erythritol + Diphosphate (R05633, EC 2.7.7.60). Catalysed by 2-C-methyl-D-erythritol 4-phosphate cytidylyltransferase: ispD (NCTC13077_00828).
4) 4-(Cytidine 5'-diphospho)-2-C-methyl-D-erythritol <=> 2-Phospho-4-(cytidine 5'-diphospho)-2-C-methyl-D-erythritol. 4-(Cytidine 5'-diphospho)-2-C-methyl-D-erythritol + ATP <=> 2-Phospho-4-(cytidine 5'-diphospho)-2-C-methyl-D-erythritol + ADP (R05634, EC 2.7.1.148). Catalysed by 4-diphosphocytidyl-2-C-methyl-D-erythritol kinase: ispE (NCTC13077_00353).
5) 2-Phospho-4-(cytidine 5'-diphospho)-2-C-methyl-D-erythritol <=> 2-C-Methyl-D-erythritol 2,4-cyclodiphosphate. 2-Phospho-4-(cytidine 5'-diphospho)-2-C-methyl-D-erythritol <=> 2-C-Methyl-D-erythritol 2,4-cyclodiphosphate + CMP (R05637, EC 4.6.1.12). Catalysed by 2-C-methyl-D-erythritol 2,4-cyclodiphosphate synthase: ispF (NCTC13077_00829).
6) 2-C-Methyl-D-erythritol 2,4-cyclodiphosphate <=> 1-Hydroxy-2-methyl-2-butenyl 4-diphosphate. 2-C-Methyl-D-erythritol 2,4-cyclodiphosphate + 2 Reduced ferredoxin <=> 1-Hydroxy-2-methyl-2-butenyl 4-diphosphate + H2O + 2 Oxidized ferredoxin (R08689, EC 1.17.7.1). Catalysed by (E)-4-hydroxy-3-methylbut-2-enyl-diphosphate synthase: ispG (NCTC13077_00844). Alternatively: 1-Hydroxy-2-methyl-2-butenyl 4-diphosphate + H2O + Oxidized flavodoxin <=> 2-C-Methyl-D-erythritol 2,4-cyclodiphosphate + Reduced flavodoxin (R10859, EC 1.17.7.3). Catalysed by (E)-4-hydroxy-3-methylbut-2-enyl-diphosphate synthase: ispG.
7) 1-Hydroxy-2-methyl-2-butenyl 4-diphosphate <=> Isopentenyl diphosphate. 1-Hydroxy-2-methyl-2-butenyl 4-diphosphate + 2 Reduced ferredoxin + 2 H+ <=> Isopentenyl diphosphate + 2 Oxidized ferredoxin + H2O (R05884, EC 1.17.7.4). Catalysed by 4-hydroxy-3-methylbut-2-en-1-yl diphosphate reductase: rpsA (NCTC13077_00623).
8) Isopentenyl diphosphate <=> Dimethylallyl diphosphate (R01123, EC 5.3.3.2). Catalysed by isopentenyl-diphosphate Delta-isomerase: fni (NCTC13077_00388).

[Reaction sequence 5 (genes listed for only part of it)]
1) Phosphoenolpyruvate + D-Erythrose 4-phosphate <=> 2-Dehydro-3-deoxy-D-arabino-heptonate 7-phosphate. Phosphoenolpyruvate + D-Erythrose 4-phosphate + H2O <=> 2-Dehydro-3-deoxy-D-arabino-heptonate 7-phosphate + Orthophosphate (R01826, EC 2.5.1.54). Catalysed by 3-deoxy-7-phosphoheptulonate synthase: aroF (NCTC13077_00912).
2) 2-Dehydro-3-deoxy-D-arabino-heptonate 7-phosphate <=> 3-Dehydroquinate. 2-Dehydro-3-deoxy-D-arabino-heptonate 7-phosphate <=> 3-Dehydroquinate + Orthophosphate (R03083, EC 4.2.3.4). Catalysed by 3-dehydroquinate synthase: aroB (NCTC13077_00918).
3) 3-Dehydroquinate <=> 3-Dehydroshikimate. 3-Dehydroquinate <=> 3-Dehydroshikimate + H2O (R03084, EC 4.2.1.10). Catalysed by 3-dehydroquinate dehydratase II: aroQ (NCTC13077_00914).
4) 3-Dehydroshikimate <=> Shikimate. Reaction R02413. No gene is listed for this step.
5) Shikimate <=> Shikimate 3-phosphate. Reaction R02412. No gene is listed for this step.
6) Shikimate 3-phosphate <=> 5-O-(1-Carboxyvinyl)-3-phosphoshikimate. Phosphoenolpyruvate + Shikimate 3-phosphate <=> Orthophosphate + 5-O-(1-Carboxyvinyl)-3-phosphoshikimate (R03460, EC 2.5.1.19). Catalysed by 3-phosphoshikimate 1-carboxyvinyltransferase: aroA (NCTC13077_00917).
7) 5-O-(1-Carboxyvinyl)-3-phosphoshikimate <=> Chorismate. 5-O-(1-Carboxyvinyl)-3-phosphoshikimate <=> Chorismate + Orthophosphate (R01714, EC 4.2.3.5). Catalysed by chorismate synthase: aroC (NCTC13077_00916).

[Reaction sequence 6 (genes listed for only part of it)]
1) L-Aspartate <=> 4-Phospho-L-aspartate. ATP + L-Aspartate <=> ADP + 4-Phospho-L-aspartate (R00480, EC 2.7.2.4). Catalysed by aspartate kinase: thrA (NCTC13077_01329).
2) 4-Phospho-L-aspartate <=> L-Aspartate 4-semialdehyde. L-Aspartate 4-semialdehyde + Orthophosphate + NADP+ <=> 4-Phospho-L-aspartate + NADPH + H+ (R02291, EC 1.2.1.11). Catalysed by aspartate-semialdehyde dehydrogenase: asd (NCTC13077_01330).
3) L-Aspartate 4-semialdehyde <=> L-Homoserine. L-Homoserine + NAD+ <=> L-Aspartate 4-semialdehyde + NADH + H+ (R01773, EC 1.1.1.3). Catalysed by homoserine dehydrogenase: hom (NCTC13077_01331). Alternatively: L-Homoserine + NADP+ <=> L-Aspartate 4-semialdehyde + NADPH + H+ (R01775, EC 1.1.1.3). Catalysed by homoserine dehydrogenase: hom.
4) L-Homoserine <=> O-Phospho-L-homoserine. Reaction R01771. No gene is listed for this step.
5) O-Phospho-L-homoserine <=> L-Threonine. O-Phospho-L-homoserine + H2O <=> L-Threonine + Orthophosphate (R01466, EC 4.2.3.1). Catalysed by threonine synthase: thrC (NCTC13077_01332).

[Reaction sequence 7 (genes listed for only part of it)]
1) Ammonia <=> L-Glutamine. ATP + L-Glutamate + Ammonia <=> ADP + Orthophosphate + L-Glutamine (R00253, EC 6.3.1.2). Catalysed by glutamine synthetase: glnA (NCTC13077_00242).
2) L-Glutamine <=> Carbamoyl phosphate. 2 ATP + L-Glutamine + HCO3- + H2O <=> 2 ADP + Orthophosphate + L-Glutamate + Carbamoyl phosphate (R00575, EC 6.3.5.5). Catalysed by carbamoyl-phosphate synthase large subunit: carB (NCTC13077_01036).
3) Carbamoyl phosphate <=> L-Citrulline. Reaction R01398. No gene is listed for this step.
4) L-Citrulline <=> N-(L-Arginino)succinate. ATP + L-Citrulline + L-Aspartate <=> AMP + Diphosphate + N-(L-Arginino)succinate (R01954, EC 6.3.4.5). Catalysed by argininosuccinate synthase: argG (NCTC13077_00682).
5) N-(L-Arginino)succinate <=> L-Arginine. N-(L-Arginino)succinate <=> Fumarate + L-Arginine (R01086, EC 4.3.2.1). Catalysed by argininosuccinate lyase: argH (NCTC13077_00683).
6) L-Arginine <=> CO2 + Ammonia. Reaction R13308. No gene is listed for this step.

[Further reactions]
* Acetyl-CoA <=> Acetoacetyl-CoA. 2 Acetyl-CoA <=> CoA + Acetoacetyl-CoA (R00238, EC 2.3.1.9). Catalysed by acetyl-CoA C-acetyltransferase: thlA (NCTC13077_00445).
* 3-Methyl-2-oxobutanoic acid <=> L-Valine. L-Valine + 2-Oxoglutarate <=> 3-Methyl-2-oxobutanoic acid + L-Glutamate (R01214, EC 2.6.1.42). Catalysed by branched-chain amino acid aminotransferase: ilvE (NCTC13077_00224).
* (S)-3-Methyl-2-oxopentanoic acid <=> L-Isoleucine. L-Isoleucine + 2-Oxoglutarate <=> (S)-3-Methyl-2-oxopentanoic acid + L-Glutamate (R02199, EC 2.6.1.42). Catalysed by branched-chain amino acid aminotransferase: ilvE.
* 2-Phosphoglycolate <=> Glycolate. 2-Phosphoglycolate + H2O <=> Glycolate + Orthophosphate (R01334, EC 3.1.3.18). Catalysed by phosphoglycolate phosphatase: NCTC13077_00376, NCTC13077_00449.
* Hydrogen peroxide <=> Oxygen. 2 Hydrogen peroxide <=> Oxygen + 2 H2O (R00009, EC 1.11.1.6). Catalysed by catalase: katA (NCTC13077_00311).
* Glycine <=> Ammonia. Glycine + Tetrahydrofolate + NAD+ <=> 5,10-Methylenetetrahydrofolate + Ammonia + CO2 + NADH + H+ (R01221, EC 1.4.1.27). Catalysed by glycine cleavage system T protein (aminomethyltransferase): gcvT (NCTC13077_01354).
* Precorrin 2 <=> Sirohydrochlorin. Precorrin 2 + NAD+ <=> Sirohydrochlorin + NADH + H+ (R03947, EC 1.3.1.76). Catalysed by precorrin-2 dehydrogenase: sirC (NCTC13077_00899).
* Anthraniloyl-CoA <=> 2-Methylquinolin-4-ol. Anthraniloyl-CoA + 2 Malonyl-CoA <=> 2-Methylquinolin-4-ol + 3 CO2 + 3 CoA (R12049, EC 2.3.1.-). Catalysed by acyl carrier protein: acpP (NCTC13077_00703).
* L-Methionine <=> S-Adenosyl-L-methionine. Orthophosphate + Diphosphate + S-Adenosyl-L-methionine <=> ATP + L-Methionine + H2O (R00177, EC 2.5.1.6). Catalysed by S-adenosylmethionine synthetase: metK (NCTC13077_00488).
* (R)-Pantoate + beta-Alanine <=> Pantothenate. ATP + (R)-Pantoate + beta-Alanine <=> AMP + Diphosphate + Pantothenate (R02473, EC 6.3.2.1). Catalysed by pantoate--beta-alanine ligase: panC (NCTC13077_00262).
* Phenylpyruvate <=> L-Phenylalanine. L-Phenylalanine + 2-Oxoglutarate <=> Phenylpyruvate + L-Glutamate (R00694, EC 2.6.1.1). Catalysed by aspartate aminotransferase: NCTC13077_00461, aspC (NCTC13077_01602).
* Fe-coproporphyrin III <=> Heme. Fe-coproporphyrin III + 2 S-Adenosyl-L-methionine <=> Heme + 2 CO2 + 2 5'-Deoxyadenosine + 2 L-Methionine (R12002, EC 1.3.98.6). Catalysed by AdoMet-dependent heme synthase: ydeM_1 (NCTC13077_00312).
* trans,trans-Farnesyl diphosphate <=> di-trans,poly-cis-Undecaprenyl diphosphate. trans,trans-Farnesyl diphosphate + 8 Isopentenyl diphosphate <=> di-trans,poly-cis-Undecaprenyl diphosphate + 8 Diphosphate (R06447, EC 2.5.1.31). Catalysed by undecaprenyl diphosphate synthase: uppS (NCTC13077_00841).
* Acetaldehyde <=> Acetate. Acetaldehyde + NAD+ + H2O <=> Acetate + NADH + H+ (R00710, EC 1.2.1.3). Catalysed by aldehyde dehydrogenase (NAD+): aldA (NCTC13077_00186).
* Malonyl-CoA <=> Dodecanoyl-[acyl-carrier protein]. Malonyl-CoA + Acetyl-CoA <=> Dodecanoyl-[acyl-carrier protein] (R11671). Catalysed by 3-oxoacyl-[acyl-carrier protein] reductase: fabG (NCTC13077_01551).
* L-Aspartate <=> Oxaloacetate. L-Aspartate + 2-Oxoglutarate <=> Oxaloacetate + L-Glutamate (R00355, EC 2.6.1.1). Catalysed by aspartate aminotransferase: NCTC13077_00461, aspC.
* Pyruvate <=> Phosphoenolpyruvate. ATP + Pyruvate + H2O <=> AMP + Phosphoenolpyruvate + Orthophosphate (R00199, EC 2.7.9.2). Catalysed by pyruvate, water dikinase: ppsA (NCTC13077_00902).
* Pyruvate <=> Phosphoenolpyruvate. ATP + Pyruvate <=> ADP + Phosphoenolpyruvate (R00200, EC 2.7.1.40). Catalysed by pyruvate kinase: pyk (NCTC13077_01209).
* Pyruvate <=> Acetyl-CoA. 2 Reduced ferredoxin + Acetyl-CoA + CO2 + 2 H+ <=> 2 Oxidized ferredoxin + Pyruvate + CoA (R01196, EC 1.2.7.1). Catalysed by pyruvate-ferredoxin/flavodoxin oxidoreductase: porA (NCTC13077_00701).
* L-Tyrosine <=> 3-(4-Hydroxyphenyl)pyruvate. L-Tyrosine + 2-Oxoglutarate <=> 3-(4-Hydroxyphenyl)pyruvate + L-Glutamate (R00734, EC 2.6.1.1). Catalysed by aspartate aminotransferase: NCTC13077_00461, aspC.
* Dimethylallyl diphosphate <=> tRNA containing 6-isopentenyladenosine. Dimethylallyl diphosphate + tRNA adenine <=> Diphosphate + tRNA containing 6-isopentenyladenosine (R01122, EC 2.5.1.75). Catalysed by tRNA dimethylallyltransferase: miaA (NCTC13077_00875).
* Dimethylallyl diphosphate <=> 1-Hydroxy-2-methyl-2-butenyl 4-diphosphate. Dimethylallyl diphosphate + 2 Oxidized ferredoxin + H2O <=> 1-Hydroxy-2-methyl-2-butenyl 4-diphosphate + 2 Reduced ferredoxin + 2 H+ (R08210, EC 1.17.7.4). Catalysed by 4-hydroxy-3-methylbut-2-en-1-yl diphosphate reductase: rpsA.
* L-Glutamate <=> 2-Oxoglutarate. 2 L-Glutamate + NADP+ <=> L-Glutamine + 2-Oxoglutarate + NADPH + H+ (R00114, EC 1.4.1.13). Catalysed by glutamate synthase (NADPH) small chain: gltD (NCTC13077_00267).
* L-Glutamate <=> L-Glutamyl 5-phosphate. ATP + L-Glutamate <=> ADP + L-Glutamyl 5-phosphate (R00239, EC 2.7.2.11). Catalysed by glutamate 5-kinase: proB (NCTC13077_00268).
* 3-Phospho-D-glycerate <=> 3-Phospho-D-glyceroyl phosphate. ATP + 3-Phospho-D-glycerate <=> ADP + 3-Phospho-D-glyceroyl phosphate (R01512, EC 2.7.2.3). Catalysed by phosphoglycerate kinase: pgk_tpi (NCTC13077_00507).
* 3-Phospho-D-glycerate <=> 3-Phosphonooxypyruvate. 3-Phospho-D-glycerate + NAD+ <=> 3-Phosphonooxypyruvate + NADH + H+ (R01513, EC 1.1.1.95). Catalysed by D-3-phosphoglycerate dehydrogenase / 2-oxoglutarate reductase: serA (NCTC13077_00275).
* L-Serine <=> Pyruvate. L-Serine <=> Pyruvate + Ammonia (R00220, EC 4.3.1.17, 4.3.1.19). Catalysed by L-serine dehydratase: sdhA (NCTC13077_01553), sdhB (NCTC13077_01554); threonine dehydratase: tdcB_1 (NCTC13077_00131), tdcB_2 (NCTC13077_00460).
* 2-Oxo-5-methylthiopentanoic acid <=> Homomethionine. 2-Oxo-5-methylthiopentanoic acid + L-Amino acid <=> Homomethionine + 2-Oxo acid (R08622, EC 2.6.1.-). Catalysed by branched-chain amino acid aminotransferase: ilvE.
* 2-Phospho-D-glycerate <=> Phosphoenolpyruvate. 2-Phospho-D-glycerate <=> Phosphoenolpyruvate + H2O (R00658, EC 4.2.1.11). Catalysed by enolase 1/2/3: eno (NCTC13077_00510).
* 2-Phospho-D-glycerate <=> 3-Phospho-D-glycerate (R01518, EC 5.4.2.12). Catalysed by 2,3-bisphosphoglycerate-independent phosphoglycerate mutase: gpmI (NCTC13077_00509).
* Ammonia <=> L-Glutamine. L-Glutamine + H2O <=> L-Glutamate + Ammonia (R00256, EC 3.5.1.2, 6.3.5.5). Catalysed by glutaminase: glsA_1 (NCTC13077_01579), glsA_2 (NCTC13077_01622); carbamoyl-phosphate synthase large subunit: carB.
* L-Proline <=> (S)-1-Pyrroline-5-carboxylate. L-Proline + NAD+ <=> (S)-1-Pyrroline-5-carboxylate + NADH + H+ (R01248, EC 1.5.1.2). Catalysed by pyrroline-5-carboxylate reductase: proC (NCTC13077_00105).
* L-Proline <=> (S)-1-Pyrroline-5-carboxylate. L-Proline + NADP+ <=> (S)-1-Pyrroline-5-carboxylate + NADPH + H+ (R01251, EC 1.5.1.2). Catalysed by pyrroline-5-carboxylate reductase: proC.
* ATP + Glycerol <=> ADP + sn-Glycerol 3-phosphate (R00847, EC 2.7.1.30). Catalysed by glycerol kinase: glpK (NCTC13077_00011).
* Links D-Glyceraldehyde and D-Glycerate. D-Glyceraldehyde + NAD+ + H2O <=> D-Glycerate + NADH + H+ (R01752, EC 1.2.1.3). Catalysed by aldehyde dehydrogenase (NAD+): aldA.
* Phosphatidate <=> CDP-diacylglycerol. CTP + Phosphatidate <=> Diphosphate + CDP-diacylglycerol (R01799, EC 2.7.7.41). Catalysed by phosphatidate cytidylyltransferase: cdsA (NCTC13077_00842).
* Phosphatidate <=> 1-Acyl-sn-glycerol 3-phosphate. Phosphatidate + CoA <=> 1-Acyl-sn-glycerol 3-phosphate + Acyl-CoA (R02241, EC 2.3.1.51). Catalysed by 1-acyl-sn-glycerol-3-phosphate acyltransferase: plsC (NCTC13077_00622).
* 1,2-Diacyl-sn-glycerol <=> Phosphatidate. ATP + 1,2-Diacyl-sn-glycerol <=> ADP + Phosphatidate (R02240, EC 2.7.1.107). Catalysed by diacylglycerol kinase (ATP): dgkA (NCTC13077_00955); diacylglycerol kinase (ATP): dagK (NCTC13077_00249).
* L-Glutamate 5-semialdehyde <=> L-Glutamyl 5-phosphate. L-Glutamate 5-semialdehyde + Orthophosphate + NADP+ <=> L-Glutamyl 5-phosphate + NADPH + H+ (R03313, EC 1.2.1.41). Catalysed by glutamate-5-semialdehyde dehydrogenase: proA (NCTC13077_00269).
* sn-Glycerol 3-phosphate <=> Glycerone phosphate. sn-Glycerol 3-phosphate + NAD+ <=> Glycerone phosphate + NADH + H+ (R00842, EC 1.1.1.94). Catalysed by glycerol-3-phosphate dehydrogenase (NAD(P)+): gpsA (NCTC13077_00886).
* sn-Glycerol 3-phosphate <=> Glycerone phosphate. sn-Glycerol 3-phosphate + NADP+ <=> Glycerone phosphate + NADPH + H+ (R00844, EC 1.1.1.94). Catalysed by glycerol-3-phosphate dehydrogenase (NAD(P)+): gpsA.
* sn-Glycerol 3-phosphate <=> 1-Acyl-sn-glycerol 3-phosphate. Acyl phosphate + sn-Glycerol 3-phosphate <=> 1-Acyl-sn-glycerol 3-phosphate + Orthophosphate (R12241, EC 2.3.1.275). Catalysed by acyl phosphate:glycerol-3-phosphate acyltransferase: plsY (NCTC13077_00887).
* D-Ribulose 5-phosphate <=> D-Xylulose 5-phosphate (R01529, EC 5.1.3.1). Catalysed by ribulose-phosphate 3-epimerase: rpe (NCTC13077_00769).
* D-Fructose 6-phosphate <=> D-Fructose 1,6-bisphosphate. ATP + D-Fructose 6-phosphate <=> ADP + D-Fructose 1,6-bisphosphate (R00756, EC 2.7.1.11). Catalysed by 6-phosphofructokinase 1: pfkA (NCTC13077_01210).
* D-Fructose 1,6-bisphosphate <=> Glycerone phosphate + D-Glyceraldehyde 3-phosphate (R01068, EC 4.1.2.13). Catalysed by fructose-bisphosphate aldolase, class I: fda (NCTC13077_01373).
* D-Glyceraldehyde 3-phosphate <=> Glycerone phosphate (R01015, EC 5.3.1.1). Catalysed by triosephosphate isomerase (TIM): tpiA (NCTC13077_00508).
* D-Glyceraldehyde 3-phosphate <=> 3-Phospho-D-glyceroyl phosphate. D-Glyceraldehyde 3-phosphate + Orthophosphate + NAD+ <=> 3-Phospho-D-glyceroyl phosphate + NADH + H+ (R01061, EC 1.2.1.12). Catalysed by glyceraldehyde 3-phosphate dehydrogenase (phosphorylating): gap (NCTC13077_00142).
* D-Glyceraldehyde 3-phosphate + D-Fructose 6-phosphate <=> D-Erythrose 4-phosphate + D-Xylulose 5-phosphate. D-Fructose 6-phosphate + D-Glyceraldehyde 3-phosphate <=> D-Erythrose 4-phosphate + D-Xylulose 5-phosphate (R01067, EC 2.2.1.1). Catalysed by transketolase: tkt (NCTC13077_00124).
* D-Glyceraldehyde 3-phosphate + Sedoheptulose 7-phosphate <=> D-Xylulose 5-phosphate + D-Ribose 5-phosphate. Sedoheptulose 7-phosphate + D-Glyceraldehyde 3-phosphate <=> D-Ribose 5-phosphate + D-Xylulose 5-phosphate (R01641, EC 2.2.1.1). Catalysed by transketolase: tkt.
* D-Ribose 5-phosphate <=> 5-Phospho-alpha-D-ribose 1-diphosphate. ATP + D-Ribose 5-phosphate <=> AMP + 5-Phospho-alpha-D-ribose 1-diphosphate (R01049, EC 2.7.6.1). Catalysed by ribose-phosphate pyrophosphokinase: prs (NCTC13077_01217).
* D-Ribose 5-phosphate <=> D-Ribulose 5-phosphate (R01056, EC 5.3.1.6). Catalysed by ribose 5-phosphate isomerase B: rpiB (NCTC13077_00441).
* D-Glyceraldehyde 3-phosphate + Sedoheptulose 7-phosphate <=> D-Erythrose 4-phosphate + D-Fructose 6-phosphate. Sedoheptulose 7-phosphate + D-Glyceraldehyde 3-phosphate <=> D-Erythrose 4-phosphate + D-Fructose 6-phosphate (R08575, EC 2.2.1.2). Catalysed by transaldolase: tal (NCTC13077_00830).
* D-Fructose 6-phosphate <=> D-Fructose 1,6-bisphosphate. D-Fructose 1,6-bisphosphate + H2O <=> D-Fructose 6-phosphate + Orthophosphate (R00762, EC 3.1.3.11). Catalysed by fructose-1,6-bisphosphatase II: glpX (NCTC13077_00831).
* D-Glucose 1-phosphate <=> alpha-D-Glucose 6-phosphate (R00959, EC 5.4.2.2). Catalysed by phosphoglucomutase: pgcA (NCTC13077_00909).
* D-Glucose 1-phosphate <=> D-Glucose 6-phosphate (R08639, EC 5.4.2.2). Catalysed by phosphoglucomutase: pgcA.
* 1D-myo-Inositol 3-phosphate <=> myo-Inositol. 1D-myo-Inositol 3-phosphate + H2O <=> myo-Inositol + Orthophosphate (R01187, EC 3.1.3.25). Catalysed by myo-inositol-1(or 4)-monophosphatase: suhB (NCTC13077_00633).
* L-Homoserine <=> O-Succinyl-L-homoserine. Succinyl-CoA + L-Homoserine <=> CoA + O-Succinyl-L-homoserine (R01777, EC 2.3.1.46). Catalysed by homoserine O-succinyltransferase/O-acetyltransferase: metA (NCTC13077_00140).
* L-Threonine <=> Glycine. L-Threonine <=> Glycine + Acetaldehyde (R00751, EC 4.1.2.48). Catalysed by threonine aldolase: ltaE (NCTC13077_00019).
* L-Threonine <=> 2-Oxobutanoate. L-Threonine <=> 2-Oxobutanoate + Ammonia (R00996, EC 4.3.1.19). Catalysed by threonine dehydratase: tdcB_1, tdcB_2.
* Aminofructose 6-phosphate <=> Iminoerythrose 4-phosphate. Aminofructose 6-phosphate + D-Ribose 5-phosphate <=> Iminoerythrose 4-phosphate + Sedoheptulose 7-phosphate (R06590, EC 2.2.1.1). Catalysed by transketolase: tkt.
* AMP <=> ADP. ATP + AMP <=> 2 ADP (R00127, EC 2.7.4.3). Catalysed by adenylate kinase: adk (NCTC13077_01386).
* IMP <=> 1-(5'-Phosphoribosyl)-5-formamido-4-imidazolecarboxamide. IMP + H2O <=> 1-(5'-Phosphoribosyl)-5-formamido-4-imidazolecarboxamide (R01127, EC 3.5.4.10). Catalysed by phosphoribosylaminoimidazolecarboxamide formyltransferase / IMP cyclohydrolase: purH (NCTC13077_01023).
* IMP <=> Xanthosine 5'-phosphate. IMP + NAD+ + H2O <=> Xanthosine 5'-phosphate + NADH + H+ (R01130, EC 1.1.1.205). Catalysed by IMP dehydrogenase: guaB (NCTC13077_00567).
* Xanthosine 5'-phosphate <=> Xanthine. Xanthosine 5'-phosphate + Diphosphate <=> Xanthine + 5-Phospho-alpha-D-ribose 1-diphosphate (R02142, EC 2.4.2.22, 2.4.2.8). Catalysed by hypoxanthine phosphoribosyltransferase: hpt_1 (NCTC13077_00496), hpt_2 (NCTC13077_01339); xanthine phosphoribosyltransferase: xpt (NCTC13077_00561).
* Xanthosine 5'-phosphate <=> Xanthosine. Xanthosine 5'-phosphate + H2O <=> Xanthosine + Orthophosphate (R02719, EC 3.1.3.5). Catalysed by 5'/3'-nucleotidase: surE (NCTC13077_01612).
* Xanthosine <=> Xanthine. Xanthosine + Orthophosphate <=> Xanthine + alpha-D-Ribose 1-phosphate (R02297, EC 2.4.2.1). Catalysed by purine-nucleoside phosphorylase: punA (NCTC13077_00613).
* L-Asparagine <=> L-Aspartate. ATP + L-Aspartate + Ammonia <=> AMP + Diphosphate + L-Asparagine (R00483, EC 6.3.1.1). Catalysed by aspartate--ammonia ligase: asnA (NCTC13077_00717).
* (S)-Lactate <=> Pyruvate. (S)-Lactate + NAD+ <=> Pyruvate + NADH + H+ (R00703, EC 1.1.1.27). Catalysed by L-lactate dehydrogenase: ldh (NCTC13077_01270).
* 5-Phosphoribosylamine <=> 5-Phospho-alpha-D-ribose 1-diphosphate. 5-Phosphoribosylamine + Diphosphate + L-Glutamate <=> L-Glutamine + 5-Phospho-alpha-D-ribose 1-diphosphate + H2O (R01072, EC 2.4.2.14). Catalysed by amidophosphoribosyltransferase: purF (NCTC13077_01590).
* L-Leucine <=> 4-Methyl-2-oxopentanoate. L-Leucine + 2-Oxoglutarate <=> 4-Methyl-2-oxopentanoate + L-Glutamate (R01090, EC 2.6.1.42). Catalysed by branched-chain amino acid aminotransferase: ilvE.
* Butanoyl-CoA <=> Crotonoyl-CoA. Butanoyl-CoA + FAD <=> FADH2 + Crotonoyl-CoA (R01175, EC 1.3.8.1). Catalysed by butyryl-CoA dehydrogenase: NCTC13077_00221.
* (S)-3-Hydroxybutanoyl-CoA <=> Crotonoyl-CoA. (S)-3-Hydroxybutanoyl-CoA <=> Crotonoyl-CoA + H2O (R03026, EC 4.2.1.150). Catalysed by short-chain-enoyl-CoA hydratase: echA8_2 (NCTC13077_00446).
* (S)-2-Methylbutanoyl-CoA <=> 2-Methylbut-2-enoyl-CoA. (S)-2-Methylbutanoyl-CoA + Acceptor <=> 2-Methylbut-2-enoyl-CoA + Reduced acceptor (R03172, EC 1.3.8.1). Catalysed by butyryl-CoA dehydrogenase: NCTC13077_00221.
* 5-Phosphoribosylamine <=> 5'-Phosphoribosylglycinamide. ATP + 5-Phosphoribosylamine + Glycine <=> ADP + Orthophosphate + 5'-Phosphoribosylglycinamide (R04144, EC 6.3.4.13). Catalysed by phosphoribosylamine---glycine ligase: purD (NCTC13077_01022).
* 5'-Phosphoribosylglycinamide <=> 5'-Phosphoribosyl-N-formylglycinamide. 10-Formyltetrahydrofolate + 5'-Phosphoribosylglycinamide <=> Tetrahydrofolate + 5'-Phosphoribosyl-N-formylglycinamide (R04325, EC 2.1.2.2). Catalysed by phosphoribosylglycinamide formyltransferase 1: purN (NCTC13077_01024).
* 5'-Phosphoribosyl-N-formylglycinamide <=> 2-(Formamido)-N1-(5'-phosphoribosyl)acetamidine. ATP + 5'-Phosphoribosyl-N-formylglycinamide + L-Glutamine + H2O <=> ADP + Orthophosphate + 2-(Formamido)-N1-(5'-phosphoribosyl)acetamidine + L-Glutamate (R04463, EC 6.3.5.3). Catalysed by phosphoribosylformylglycinamidine synthase: purL (NCTC13077_01589).
* 2-(Formamido)-N1-(5'-phosphoribosyl)acetamidine <=> Aminoimidazole ribotide. ATP + 2-(Formamido)-N1-(5'-phosphoribosyl)acetamidine <=> ADP + Orthophosphate + Aminoimidazole ribotide (R04208, EC 6.3.3.1). Catalysed by phosphoribosylformylglycinamidine cyclo-ligase: purM (NCTC13077_01025).
* 5-Carboxyamino-1-(5-phospho-D-ribosyl)imidazole <=> 1-(5-Phospho-D-ribosyl)-5-amino-4-imidazolecarboxylate (R07405, EC 5.4.99.18). Catalysed by 5-(carboxyamino)imidazole ribonucleotide mutase: purE (NCTC13077_01026).
* 1-(5-Phospho-D-ribosyl)-5-amino-4-imidazolecarboxylate <=> 1-(5'-Phosphoribosyl)-5-amino-4-(N-succinocarboxamide)-imidazole. ATP + 1-(5-Phospho-D-ribosyl)-5-amino-4-imidazolecarboxylate + L-Aspartate <=> ADP + Orthophosphate + 1-(5'-Phosphoribosyl)-5-amino-4-(N-succinocarboxamide)-imidazole (R04591, EC 6.3.2.6). Catalysed by phosphoribosylaminoimidazole-succinocarboxamide synthase: purC (NCTC13077_01027).
* 1-(5'-Phosphoribosyl)-5-amino-4-imidazolecarboxamide <=> 1-(5'-Phosphoribosyl)-5-formamido-4-imidazolecarboxamide. 10-Formyltetrahydrofolate + 1-(5'-Phosphoribosyl)-5-amino-4-imidazolecarboxamide <=> Tetrahydrofolate + 1-(5'-Phosphoribosyl)-5-formamido-4-imidazolecarboxamide (R04560, EC 2.1.2.3). Catalysed by phosphoribosylaminoimidazolecarboxamide formyltransferase / IMP cyclohydrolase: purH.

[Other genes on the map]
* plsX (NCTC13077_00702): Phosphate acyltransferase [K03621; EC 2.3.1.274]

This pathway is Biosynthesis of secondary metabolites - Peptoniphilus harei.
KEGG pathway phar01110
Class: Pathway map

[Modules complete in this genome]
* Cysteine biosynthesis, serine => cysteine (M00021)
* C10-C20 isoprenoid biosynthesis, bacteria (M00364)

[Related pathways]
* Glycolysis / Gluconeogenesis; Citrate cycle (TCA cycle); Pentose phosphate pathway; Arginine biosynthesis; Purine metabolism; Alanine, aspartate and glutamate metabolism; Glycine, serine and threonine metabolism; Monobactam biosynthesis; Cysteine and methionine metabolism; Valine, leucine and isoleucine degradation; Valine, leucine and isoleucine biosynthesis; Lysine biosynthesis; Carbapenem biosynthesis; Histidine metabolism; Tryptophan metabolism; Phenylalanine, tyrosine and tryptophan biosynthesis; Cyanoamino acid metabolism; Streptomycin biosynthesis; Glycerophospholipid metabolism; Glyoxylate and dicarboxylate metabolism; Butanoate metabolism; Riboflavin metabolism; Pantothenate and CoA biosynthesis; Porphyrin metabolism; Terpenoid backbone biosynthesis
